A KEGG organism pathway
Organism: Chryseobacterium sp. (Prokaryotes > Bacteria > Bacteroidota > Chryseobacterium)
Projected from a reference pathway through KEGG orthologs, so not all of it need apply to this organism.
Only part of this genome's gene assignments is listed here.

Interactions and regulation (reference wiring, genes placed by orthology):
  bla inhibits beta-Lactam antibiotics.
  beta-Lactam antibiotics inhibits F7R58_00250 [mrcA], F7R58_00370 [mrdA] and F7R58_12045 [ftsI].
  beta-Lactam antibiotics activates F7R58_05605 [blaR1].

Genes:
  F7R58_01935: glycoside hydrolase family 3 protein [K01207; EC 3.2.1.52]
  F7R58_05605: M56 family metallopeptidase [K02172]
  F7R58_12045: peptidoglycan glycosyltransferase [K03587; EC 3.4.16.4]
  F7R58_00250: peptidoglycan glycosyltransferase [K05366; EC 2.4.99.28, 3.4.16.4]
  F7R58_00370: peptidoglycan glycosyltransferase [K05515; EC 3.4.16.4]
  bla (F7R58_05420): class A beta-lactamase, subclass A2 [K17836; EC 3.5.2.6]

The pathway described above: beta-Lactam resistance - Chryseobacterium sp.
KEGG pathway chra01501
Class: Human Diseases > Drug resistance: antimicrobial

The beta-lactam antibiotics are the most widely used group of antibiotics, which exert their effect by interfering with the structural crosslinking of peptidoglycans in bacterial cell walls. Over the past decades, a rapid increase in the number of beta-lactam-resistant clinical isolates is observed. Bacterial resistance to beta-lactam antibiotics can be achieved by any of the following strategies: producing inactivating enzymes called beta-lactamases, altering the beta-lactam targets of penicillin-binding proteins (PBPs), reducing transport of beta-lactams into the periplasmic space via changes in porins, and using the mechanisms for exclusion of beta-lactams by way of efflux pumps. Resistance may result from intrinsic properties of organisms, through gene mutations, and through plasmid- and transposon-specified genes.

Modules complete in this genome:
  beta-Lactam resistance, Bla system (M00627)
